One subsystem of AGORA2 Streptococcus agalactiae CCUG 37430, a genome-scale metabolic model of Streptococcus agalactiae CCUG 37430, version 2.01: 18 reactions and 25 genes.

- 1-Pyrroline-4-hydroxy-2-carboxylate + H2O + H+ ⇌ 2,5-Dioxopentanoate + Ammonium in the cytosol. 1-Pyrroline-4-hydroxy-2-carboxylate aminohydrolase (decyclizing) (EC 3.5.4.22), encoded by SAG0058_RS112910.
- 5-Deoxyadenosine + H2O → 5-deoxyribose + Adenine in the cytosol. 5-deoxyadenosine nuclosidase, no gene assigned.
- S-Adenosyl-L-methionine + H+ → S-Adenosylmethioninamine + CO2 in the cytosol. Adenosylmethionine Decarboxylase (EC 4.1.1.50), no gene assigned.
- 4-Aminobutanoate + L-arginine ⇌ 4-Guanidinobutanoate + Ornithine in the cytosol. L-Arginine:glycine amidinotransferase, encoded by fsa [WP_000873297.1] or SAG0058_RS116355 or SAG0058_RS119700.
- 2-Oxoglutarate + Ornithine → L-Glutamate 5-semialdehyde + L-glutamate in the cytosol. ornithine transaminase (EC 2.6.1.13), no gene assigned.
- ATP + L-glutamate → ADP + L-Glutamate 5-phosphate in the cytosol. glutamate 5-kinase (EC 2.7.2.11), encoded by 1154810.3.330.peg.
- L-arginine + H2O → L-citrulline + Ammonium in the cytosol. Arginine deiminase (EC 3.5.3.6), encoded by (WP_000194841.1 or SAG0058_RS119070) or (WP_000194841.1 or SAG0058_RS119070).
- ATP + CO2 + Ammonium ⇌ ADP + Carbamoyl phosphate + 2 H+ in the cytosol. Carbamate kinase (EC 2.7.2.2), encoded by SAG0058_RS119050 or arcC [WP_001074357.1] or SAG0058_RS119255 or WP_000237848.1.
- N(2)-acetyl-L-ornithine + Carbamoyl phosphate → N-Acetyl-L-citrulline + phosphate in the cytosol. N-acetylornithine carbamoyltransferase (EC 2.1.3.9), encoded by QOR44_RS01290 [WP_001203821.1] or SAG0058_RS119440 or QOR44_RS01285 [WP_000203489.1] or tkt [WP_000141866.1].
- creatinine + H2O + H+ ⇌ N-Methylhydantoin + Ammonium in the cytosol. Creatinine iminohydrolase, encoded by SAG0058_RS112920.
- 2-Oxoglutarate + erythro-4-hydroxy-L-glutamate(1-) → 4-hydroxy-2-oxoglutarate(2-) + L-glutamate in the cytosol. L-Erythro-4-Hydroxyglutamate:2-Oxoglutarate Aminotransferase (EC 2.6.1.1), encoded by QOR44_RS02875 [WP_000221826.1] or SAG0058_RS114665.
- 4-hydroxy-2-oxoglutarate(2-) ⇌ glyoxylate + Pyruvate in the cytosol. 2-dehydro-3-deoxy-phosphogluconate aldolase (EC 4.1.2.14), encoded by ((SAG0058_RS116580 or SAG0058_RS112685) and (SAG0058_RS112685 or SAG0058_RS116580)) or (SAG0058_RS112685 or SAG0058_RS116580).
- gamma-glutamyl-gamma-butyraldehyde + H2O + NADP+ ⇌ gamma-glutamyl-gamma aminobutyric acid + 2 H+ + NADPH in the cytosol. gamma-glutamyl-gamma aminobutyric acid dehydrogenase (EC 1.2.1.-), encoded by WP_000542446.1 or SAG0058_RS111605.
- gamma-glutamyl-gamma-butyraldehyde + H2O + NAD+ ⇌ gamma-glutamyl-gamma aminobutyric acid + 2 H+ + NADH in the cytosol. Gamma-glutamyl-gamma aminobutyric acid dehydrogenase, NAD (EC 1.2.1.-), encoded by SAG0058_RS111605 or WP_000542446.1.
- 5-Methylthioadenosine + H2O → 5-Methylthio-D-ribose + Adenine in the cytosol. methylthioadenosine nucleosidase (EC 3.2.2.16), encoded by SAG0058_RS117255 and SAG0058_RS117255.
- NADP+ + L-proline ⇌ 1-Pyrroline-5-carboxylate + 2 H+ + NADPH in the cytosol. L-ProlineNADP+ 5-oxidoreductase (EC 1.5.1.2), encoded by WP_001865901.1 or SAG0058_RS114440.
- NAD+ + L-proline → 1-Pyrroline-5-carboxylate + 2 H+ + NADH in the cytosol. L-ProlineNAD+ 5-Oxidoreductase (EC 1.5.1.2, 1.5.99.8), encoded by WP_001865901.1 or SAG0058_RS114440.
- 2 H2O + 2 H+ + N2-Succinyl-L-arginine → CO2 + 2 Ammonium + N2-Succinyl-L-ornithine in the cytosol. Succinylarginine dihydrolase (EC 2.6.1.69), encoded by WP_000194841.1 or SAG0058_RS119070.

Genes: SAG0058_RS112910, QOR44_RS01290, SAG0058_RS119440, QOR44_RS01285, tkt, fsa, SAG0058_RS116355, SAG0058_RS119700, WP_000194841.1, SAG0058_RS119070, SAG0058_RS119050, arcC, SAG0058_RS119255, WP_000237848.1, SAG0058_RS112920, SAG0058_RS116580, SAG0058_RS112685, QOR44_RS02875, SAG0058_RS114665, WP_000542446.1, SAG0058_RS111605, 1154810.3.330.peg, SAG0058_RS117255, WP_001865901.1, SAG0058_RS114440

Subsystem: Arginine and proline metabolism